GCA_025148125.1 (dienerlab/2026_strain_course): L-isoleucine biosynthesis II
Organism: an organism or community that the file does not name
17 reactions and 9 genes.

- NAD + D-erythro-3-Methylmalate -> CO2 + NADH + 2-Oxobutyrate in the cytosol. (2R,3S)-3-methylmalate:NAD+ oxidoreductase (EC 1.1.1.85), encoded by CP102267_1_2262.
- 2-Hydroxyethyl-ThPP + 2-Oxobutyrate <-> TPP + 2-Aceto-2-hydroxybutanoate in the cytosol. (S)-2-Aceto-2-hydroxybutanoate pyruvate-lyase (carboxylating) (EC 2.2.1.6), encoded by CP102267_1_2260 or CP102267_1_3136 or CP102267_1_4113.
- H+ + Pyruvate + TPP -> CO2 + 2-Hydroxyethyl-ThPP in the cytosol. pyruvate:thiamin diphosphate acetaldehydetransferase (decarboxylating) (EC 2.2.1.6), encoded by CP102267_1_2260 or CP102267_1_3136 or CP102267_1_4113.
- ALCTT + TPP <-> Pyruvate + 2-Hydroxyethyl-ThPP in the cytosol. 2-Acetolactate pyruvate-lyase (carboxylating) (EC 2.2.1.6), encoded by CP102267_1_2260 or CP102267_1_3136 or CP102267_1_4113.
- H+ + 2 Pyruvate -> CO2 + ALCTT in the cytosol. pyruvate:pyruvate acetaldehydetransferase (decarboxylating) (EC 2.2.1.6), encoded by CP102267_1_2260 or CP102267_1_3136 or CP102267_1_4113.
- H+ + Pyruvate + 2-Oxobutyrate -> CO2 + 2-Aceto-2-hydroxybutanoate in the cytosol. pyruvate:2-oxobutanoate acetaldehydetransferase (decarboxylating) (EC 2.2.1.6), encoded by CP102267_1_2260 or CP102267_1_3136 or CP102267_1_4113.
- H+ + NADPH + 2-Aceto-2-hydroxybutanoate <-> NADP + 2,3-Dihydroxy-3-methylvalerate in the cytosol. ketol-acid reductoisomerase (2-Acetolactate) (EC 1.1.1.86), encoded by CP102267_1_1363.
- 2,3-Dihydroxy-3-methylvalerate -> H2O + 3MOP in the cytosol. (R)-2,3-Dihydroxy-3-methylpentanoate hydro-lyase (EC 4.2.1.9), encoded by CP102267_1_2261.
- 2-Oxoglutarate + L-Isoleucine <-> L-Glutamate + 3MOP in the cytosol. L-Isoleucine:2-oxoglutarate aminotransferase (EC 2.6.1.42), encoded by CP102267_1_927.
- 2-Oxoglutarate + L-Leucine <-> L-Glutamate + 4MOP in the cytosol. L-Leucine:2-oxoglutarate aminotransferase (EC 2.6.1.42), encoded by CP102267_1_927.
- 2-Oxoglutarate + L-Valine <-> L-Glutamate + 3-Methyl-2-oxobutanoate in the cytosol. L-Valine:2-oxoglutarate aminotransferase (EC 2.6.1.42), encoded by CP102267_1_927.
- 2,3-Dihydroxy-3-methylvalerate -> H2O + (R)-2-Oxo-3-methylpentanoate in the cytosol. dihydroxy-acid dehydratase (2,3-dihydroxy-3-methylpentanoate) (EC 4.2.1.9), encoded by CP102267_1_2261.
- H+ + 2 Pyruvate -> CO2 + (2S)-2-hydroxy-2-methyl-3-oxobutanoate in the cytosol. pyruvate:pyruvate acetaldehydetransferase (decarboxylating) (EC 2.2.1.6), encoded by CP102267_1_2260 or CP102267_1_3136 or CP102267_1_4113.
- TPP + (2S)-2-hydroxy-2-methyl-3-oxobutanoate <-> Pyruvate + 2-Hydroxyethyl-ThPP in the cytosol. (S)-2-Acetolactate pyruvate-lyase (carboxylating) (EC 2.2.1.6), encoded by CP102267_1_2260 or CP102267_1_3136 or CP102267_1_4113.
- 2,3-Dihydroxy-isovalerate -> H2O + 3-Methyl-2-oxobutanoate in the cytosol. 2,3-Dihydroxy-3-methylbutanoate hydro-lyase (EC 4.2.1.9), encoded by CP102267_1_2261.
- D-Citramalate <-> H2O + Citraconate in the cytosol. (R)-2-Methylmalate hydro-lyase (EC 4.2.1.35), encoded by CP102267_1_4219 or CP102267_1_4221.
- (2R)-2,3-dihydroxy-3-methylbutanoate -> H2O + 3-Methyl-2-oxobutanoate in the cytosol. (R)-2,3-Dihydroxy-3-methylbutanoate hydro-lyase (EC 4.2.1.9), encoded by CP102267_1_2261.

Genes: CP102267_1_2260, CP102267_1_3136, CP102267_1_4113, CP102267_1_2262, CP102267_1_927, CP102267_1_2261, CP102267_1_4219, CP102267_1_4221, CP102267_1_1363